GCF_016458805.1 (allons42/eBiota): Glutamate metabolism
Organism: an organism or community that the file does not name
7 reactions and 10 genes.
The model file names no subsystems; reactions are grouped by the subsystem or pathway that their identifiers have in BiGG, VMH, KEGG or MetaCyc, so a group may be only a fragment of its pathway.

1. Glutaminase, EC 6.3.5.5
   L-Glutamine + H2O -> L-Glutamate + Ammonium  (periplasm)
   Genes: WP_124828507.1

2. Glutamine synthetase, EC 6.3.1.2
   ATP + L-Glutamate + Ammonium -> ADP + L-Glutamine + H+ + Phosphate  (cytosol)
   Genes: WP_124829413.1 or WP_124830066.1

3. Glutaminase, EC 6.3.5.5
   L-Glutamine + H2O -> L-Glutamate + Ammonium  (cytosol)
   Genes: WP_124828507.1 or WP_124830016.1

4. Glutamate dehydrogenase  NAD, EC 1.4.1.4
   L-Glutamate + H2O + Nicotinamide adenine dinucleotide -> 2-Oxoglutarate + H+ + Nicotinamide adenine dinucleotide - reduced + Ammonium  (cytosol)
   Genes: WP_124827138.1 or WP_175759923.1

5. Glutamate dehydrogenase (NADP), EC 1.4.1.4
   L-Glutamate + H2O + Nicotinamide adenine dinucleotide phosphate <-> 2-Oxoglutarate + H+ + Nicotinamide adenine dinucleotide phosphate - reduced + Ammonium  (cytosol)
   Genes: WP_124827138.1

6. Glutamate synthase  NADH2, EC 1.4.1.14
   2-Oxoglutarate + L-Glutamine + H+ + Nicotinamide adenine dinucleotide - reduced -> 2 L-Glutamate + Nicotinamide adenine dinucleotide  (cytosol)
   Genes: WP_124827115.1 or WP_199568564.1

7. Glutamate synthase (NADPH), EC 1.4.1.13
   2-Oxoglutarate + L-Glutamine + H+ + Nicotinamide adenine dinucleotide phosphate - reduced -> 2 L-Glutamate + Nicotinamide adenine dinucleotide phosphate  (cytosol)
   Genes: WP_124828072.1 or WP_124828680.1 or (WP_124828680.1 and WP_199568564.1)

Genes: WP_124829413.1, WP_124830066.1, WP_124827138.1, WP_175759923.1, WP_124828507.1, WP_124830016.1, WP_124827115.1, WP_199568564.1, WP_124828072.1, WP_124828680.1